# Phenylalanine, tyrosine and tryptophan biosynthesis - Synechococcus sp. SynAce01
KEGG pathway syny00400
Organism: Synechococcus sp. SynAce01 (Prokaryotes > Bacteria > Cyanobacteriota > Synechococcus)
Projected from a reference pathway through KEGG orthologs, so not all of it need apply to this organism.
Class: Metabolism > Amino acid metabolism

Shikimate pathway, phosphoenolpyruvate + erythrose-4P => chorismate (module M00022, partly present)
1. Phosphoenolpyruvate + D-Erythrose 4-phosphate => 2-Dehydro-3-deoxy-D-arabino-heptonate 7-phosphate. Phosphoenolpyruvate + D-Erythrose 4-phosphate + H2O <=> 2-Dehydro-3-deoxy-D-arabino-heptonate 7-phosphate + Orthophosphate (R01826, EC 2.5.1.54). Catalysed by 3-deoxy-7-phosphoheptulonate synthase: BM449_06520.
2. 2-Dehydro-3-deoxy-D-arabino-heptonate 7-phosphate => 3-Dehydroquinate. 2-Dehydro-3-deoxy-D-arabino-heptonate 7-phosphate <=> 3-Dehydroquinate + Orthophosphate (R03083, EC 4.2.3.4). Catalysed by 3-dehydroquinate synthase: BM449_12375.
3. 3-Dehydroquinate <=> 3-Dehydroshikimate. 3-Dehydroquinate <=> 3-Dehydroshikimate + H2O (R03084, EC 4.2.1.10). Catalysed by 3-dehydroquinate dehydratase II: BM449_03935.
4. 3-Dehydroshikimate <=> Shikimate. Reaction R02413. No gene is listed for this step.
5. Shikimate => Shikimate 3-phosphate. ATP + Shikimate <=> ADP + Shikimate 3-phosphate (R02412, EC 2.7.1.71). Catalysed by shikimate kinase: BM449_04185.
6. Shikimate 3-phosphate <=> 5-O-(1-Carboxyvinyl)-3-phosphoshikimate. Phosphoenolpyruvate + Shikimate 3-phosphate <=> Orthophosphate + 5-O-(1-Carboxyvinyl)-3-phosphoshikimate (R03460, EC 2.5.1.19). Catalysed by 3-phosphoshikimate 1-carboxyvinyltransferase: BM449_12930.
7. 5-O-(1-Carboxyvinyl)-3-phosphoshikimate => Chorismate. 5-O-(1-Carboxyvinyl)-3-phosphoshikimate <=> Chorismate + Orthophosphate (R01714, EC 4.2.3.5). Catalysed by chorismate synthase: BM449_08340.

Tryptophan biosynthesis, chorismate => tryptophan (module M00023, partly present)
1. Chorismate => Anthranilate. Chorismate + Ammonia <=> Anthranilate + Pyruvate + H2O (R00985, EC 4.1.3.27). Catalysed by anthranilate synthase component I: BM449_08785. Alternatively: Chorismate + L-Glutamine <=> Anthranilate + Pyruvate + L-Glutamate (R00986, EC 4.1.3.27). Catalysed by anthranilate synthase component I: BM449_08785.
2. Anthranilate <=> N-(5-Phospho-D-ribosyl)anthranilate. N-(5-Phospho-D-ribosyl)anthranilate + Diphosphate <=> Anthranilate + 5-Phospho-alpha-D-ribose 1-diphosphate (R01073, EC 2.4.2.18). Catalysed by anthranilate phosphoribosyltransferase: BM449_10605.
3. N-(5-Phospho-D-ribosyl)anthranilate <=> 1-(2-Carboxyphenylamino)-1-deoxy-D-ribulose 5-phosphate (R03509, EC 5.3.1.24). Catalysed by phosphoribosylanthranilate isomerase: BM449_13800.
4. 1-(2-Carboxyphenylamino)-1-deoxy-D-ribulose 5-phosphate <=> Indoleglycerol phosphate. 1-(2-Carboxyphenylamino)-1-deoxy-D-ribulose 5-phosphate <=> Indoleglycerol phosphate + CO2 + H2O (R03508, EC 4.1.1.48). Catalysed by indole-3-glycerol phosphate synthase: BM449_02815.
5. Indoleglycerol phosphate <=> L-Tryptophan. L-Serine + Indoleglycerol phosphate <=> L-Tryptophan + D-Glyceraldehyde 3-phosphate + H2O (R02722, EC 4.2.1.20). Catalysed by tryptophan synthase alpha chain: BM449_13190; tryptophan synthase beta chain: BM449_04540.

Phenylalanine biosynthesis, chorismate => phenylpyruvate => phenylalanine (module M00024, partly present)
1. Chorismate <=> Prephenate (R01715, EC 5.4.99.5). Catalysed by chorismate mutase: BM449_02895.
2. Prephenate => Phenylpyruvate. Prephenate <=> Phenylpyruvate + H2O + CO2 (R01373, EC 4.2.1.51). Catalysed by prephenate dehydratase: BM449_08385.
3. Phenylpyruvate <=> L-Phenylalanine. L-Phenylalanine + 2-Oxoglutarate <=> Phenylpyruvate + L-Glutamate (R00694, EC 2.6.1.1, 2.6.1.9). Catalysed by aspartate aminotransferase: BM449_03420; histidinol-phosphate aminotransferase: BM449_06350.

Further reactions
* 3-(4-Hydroxyphenyl)pyruvate <=> L-Tyrosine. L-Tyrosine + 2-Oxoglutarate <=> 3-(4-Hydroxyphenyl)pyruvate + L-Glutamate (R00734, EC 2.6.1.1, 2.6.1.9). Catalysed by aspartate aminotransferase: BM449_03420; histidinol-phosphate aminotransferase: BM449_06350.
* L-Arogenate => L-Tyrosine. L-Arogenate + NADP+ <=> L-Tyrosine + CO2 + NADPH + H+ (R00733, EC 1.3.1.78). Catalysed by arogenate dehydrogenase (NADP+): BM449_08715.
* L-Arogenate => L-Phenylalanine. L-Arogenate <=> L-Phenylalanine + H2O + CO2 (R00691, EC 4.2.1.51). Catalysed by prephenate dehydratase: BM449_08385.
* Indoleglycerol phosphate <=> Indole. Indoleglycerol phosphate <=> Indole + D-Glyceraldehyde 3-phosphate (R02340, EC 4.2.1.20). Catalysed by tryptophan synthase alpha chain: BM449_13190; tryptophan synthase beta chain: BM449_04540.
* Indole => L-Tryptophan. L-Serine + Indole <=> L-Tryptophan + H2O (R00674, EC 4.2.1.20). Catalysed by tryptophan synthase alpha chain: BM449_13190; tryptophan synthase beta chain: BM449_04540.
